# Cardiolipin Biosynthesis CL(i-12:0/17:0/18:0/23:0) (SMP0302659)

Organism: Mus musculus
Category: Metabolite Pathway / Metabolic

## Summary
Cardiolipin (CL) is an important component of the inner mitochondrial membrane where it constitutes about 20% of the total lipid composition. It is essential for the optimal function of numerous enzymes that are involved in mitochondrial energy metabolism (Wikipedia). Cardiolipin biosynthesis occurs mainly in the mitochondria, but there also exists an alternative synthesis route for CDP-diacylglycerol that takes place in the endoplasmic reticulum. This second route may supplement this pathway. All membrane-localized enzymes are coloured dark green in the image. First, dihydroxyacetone phosphate (or glycerone phosphate) from glycolysis is used by the cytosolic enzyme glycerol-3-phosphate dehydrogenase [NAD(+)] to synthesize sn-glycerol 3-phosphate. Second, the mitochondrial outer membrane enzyme glycerol-3-phosphate acyltransferase esterifies an acyl-group to the sn-1 position of sn-glycerol 3-phosphate to form 1-acyl-sn-glycerol 3-phosphate (lysophosphatidic acid or LPA). Third, the enzyme 1-acyl-sn-glycerol-3-phosphate acyltransferase converts LPA into phosphatidic acid (PA or 1,2-diacyl-sn-glycerol 3-phosphate) by esterifying an acyl-group to the sn-2 position of the glycerol backbone. PA is then transferred to the inner mitochondrial membrane to continue cardiolipin synthesis. Fourth, magnesium-dependent phosphatidate cytidylyltransferase catalyzes the conversion of PA into CDP-diacylglycerol. Fifth, CDP-diacylglycerol--glycerol-3-phosphate 3-phosphatidyltransferase synthesizes phosphatidylglycerophosphate (PGP). Sixth, phosphatidylglycerophosphatase and protein-tyrosine phosphatase dephosphorylates PGP to form phosphatidylglycerol (PG). Last, cardiolipin synthase catalyzes the synthesis of cardiolipin by transferring a phosphatidyl group from a second CDP-diacylglycerol to PG. It requires a divalent metal cation cofactor.

## References
PMID 3027100, PMID 3755721, PMID 3015943, PMID 1721057, PMID 16682971, PMID 16141072